One subsystem of Path2Models BMID000000141681, a genome-scale metabolic model of Thermoanaerobacterium xylanolyticum (strain ATCC 49914 / DSM 7097 / LX-11): 6 reactions and 4 genes.
The model assigns no subsystems; reactions are grouped by the KEGG pathway of their KEGG reaction, so a group may be only a fragment of its pathway. Arrows are two-way because the pipeline did not curate directions.

1. 6-phospho-D-gluconate:NADP+ 2-oxidoreductase (decarboxylating), EC 1.1.1.-, 1.1.1.44
   CO(2) + D-ribulose 5-phosphate(2-) + NADPH <-> 6-phosphonatooxy-D-gluconate + NADP(+)  (intracellular)
   Genes: Thexy_2040

2. D-glucose-6-phosphate:NADP+ 1-oxidoreductase, EC 1.1.1.49
   H(+) + 6-O-phosphono-D-glucono-1,5-lactone + NADPH <-> NADP(+) + beta-D-glucose 6-phosphate(2-)  (intracellular)
   Genes: Thexy_1103

3. Isocitrate:NADP+ oxidoreductase (decarboxylating), EC 1.1.1.42
   CO(2) + 2-oxoglutarate + NADPH <-> NADP(+) + isocitrate(3-)  (intracellular)
   Genes: Thexy_1944

4. S-adenosylmethioninamine:spermidine 3-aminopropyltransferase, EC 2.5.1.16, 2.5.1.22
   H(+) + 5'-S-methyl-5'-thioadenosine + spermine(4+) <-> spermidine(3+) + S-adenosylmethioninaminium  (intracellular)
   Genes: Thexy_1226

5. S-adenosylmethioninamine:putrescine 3-aminopropyltransferase, EC 2.5.1.16
   H(+) + spermidine(3+) + 5'-S-methyl-5'-thioadenosine <-> putrescine + S-adenosylmethioninaminium  (intracellular)
   Genes: Thexy_1226

6. S-adenosylmethioninamine:cadaverine 3-aminopropyltransferase, EC 2.5.1.16
   H(+) + 5'-S-methyl-5'-thioadenosine + aminopropylcadaverine <-> S-adenosylmethioninaminium + cadaverine  (intracellular)
   Genes: Thexy_1226

Subsystem: Glutathione metabolism